Cardiolipin Biosynthesis CL(20:2(11Z,14Z)/22:6(4Z,7Z,10Z,13Z,16Z,19Z)/18:2(9Z,12Z)/20:4(5Z,8Z,11Z,14Z)) (SMP0343351)

Organism: Mus musculus
Category: Metabolite Pathway / Metabolic

Reactions among these elements:
1. Dihydroxyacetone phosphate + NADH => Glycerol 3-phosphate + NAD; catalyst: Glycerol-3-phosphate dehydrogenase [NAD(+)], cytoplasmic (Gpd1)
2. Eicosadienoyl-CoA + Glycerol 3-phosphate => Coenzyme A + LysoPA(20:2(11Z,14Z)/0:0); catalyst: Glycerol-3-phosphate acyltransferase (Gpam)
3. LysoPA(20:2(11Z,14Z)/0:0) + Docosahexaenoyl-CoA => Coenzyme A + PA(20:2(11Z,14Z)/22:6(4Z,7Z,10Z,13Z,16Z,19Z)); catalyst: 1-Acyl-sn-glycerol-3-phosphate acyltransferase epsilon

Proteins:
Glycerol-3-phosphate dehydrogenase [NAD(+)], cytoplasmic (Gpd1, P13707); Glycerol-3-phosphate dehydrogenase [NAD(+)], cytoplasmic (Gpd1, Q5DTS5); 1-Acyl-sn-glycerol-3-phosphate acyltransferase epsilon (Agpat5, Q9D1E8); 1-acyl-sn-glycerol-3-phosphate acyltransferase epsilon (Agpat5, Q8CGN6); Phosphatidate cytidylyltransferase 2 (Cds2, Q99L43); Phosphatidate cytidylyltransferase 2 (Cds2, Q6NSU1); CDP-diacylglycerol--glycerol-3-phosphate 3-phosphatidyltransferase, mitochondrial (Pgs1, Q8BHF7); CDP-diacylglycerol--glycerol-3-phosphate 3-phosphatidyltransferase, mitochondrial (Pgs1, Q8R4R7); Phosphatidylglycerophosphatase and protein-tyrosine phosphatase 1 (Ptpmt1, Q66GT5); Phosphatidylglycerophosphatase and protein-tyrosine phosphatase 1 (Ptpmt1, Q9D622); Glycerol-3-phosphate acyltransferase; Cardiolipin synthase

Genes in the diagram:
Gpam, Crls1

Metabolites:
CDP-DG(18:2(9Z,12Z)/20:4(5Z,8Z,11Z,14Z)); Coenzyme A; Cytidine monophosphate; Cytidine triphosphate; Dihydroxyacetone phosphate; Docosahexaenoyl-CoA; Eicosadienoyl-CoA; Glycerol 3-phosphate; Hydrogen Ion; LysoPA(20:2(11Z,14Z)/0:0); NAD; NADH; PA(20:2(11Z,14Z)/22:6(4Z,7Z,10Z,13Z,16Z,19Z)); PG(16:0/16:0); Phosphate; Pyrophosphate; Water

Summary:
Cardiolipin (CL) is an important component of the inner mitochondrial membrane where it constitutes about 20% of the total lipid composition. It is essential for the optimal function of numerous enzymes that are involved in mitochondrial energy metabolism (Wikipedia). Cardiolipin biosynthesis occurs mainly in the mitochondria, but there also exists an alternative synthesis route for CDP-diacylglycerol that takes place in the endoplasmic reticulum. This second route may supplement this pathway. All membrane-localized enzymes are coloured dark green in the image. First, dihydroxyacetone phosphate (or glycerone phosphate) from glycolysis is used by the cytosolic enzyme glycerol-3-phosphate dehydrogenase [NAD(+)] to synthesize sn-glycerol 3-phosphate. Second, the mitochondrial outer membrane enzyme glycerol-3-phosphate acyltransferase esterifies an acyl-group to the sn-1 position of sn-glycerol 3-phosphate to form 1-acyl-sn-glycerol 3-phosphate (lysophosphatidic acid or LPA). Third, the enzyme 1-acyl-sn-glycerol-3-phosphate acyltransferase converts LPA into phosphatidic acid (PA or 1,2-diacyl-sn-glycerol 3-phosphate) by esterifying an acyl-group to the sn-2 position of the glycerol backbone. PA is then transferred to the inner mitochondrial membrane to continue cardiolipin synthesis. Fourth, magnesium-dependent phosphatidate cytidylyltransferase catalyzes the conversion of PA into CDP-diacylglycerol. Fifth, CDP-diacylglycerol--glycerol-3-phosphate 3-phosphatidyltransferase synthesizes phosphatidylglycerophosphate (PGP). Sixth, phosphatidylglycerophosphatase and protein-tyrosine phosphatase dephosphorylates PGP to form phosphatidylglycerol (PG). Last, cardiolipin synthase catalyzes the synthesis of cardiolipin by transferring a phosphatidyl group from a second CDP-diacylglycerol to PG. It requires a divalent metal cation cofactor.

References:
PMID 3027100, PMID 3755721, PMID 3015943, PMID 1721057, PMID 16682971, PMID 16141072